AGORA2 Clostridium perfringens ATCC 13124: Plant polysaccharide degradation
Organism: Clostridium perfringens ATCC 13124
11 reactions and 6 genes.

1. Arabinan degradation, extracellular, EC 3.2.1.55
   Arabinan + 100 H2O => 97 L-arabinose + D-Galactose + 2 D-Galacturonate + L-Rhamnose  (extracellular space)

2. Arabinogalactan degradation by beta-galactosidase, endo-arabinofuranosidase and beta-glucuronidase, extracellular/periplasmatic, EC 3.2.1.23, 3.2.1.99, 3.2.1.31
   Larch arabinogalactan + 659 H2O => 92 L-arabinose + 552 D-Galactose + 15 D-glucuronate + 15 H+  (extracellular space)

3. Arabinoxylan degradation, gut microbiota specific
   Arabinoxylan + 53 H2O => 18 L-arabinose + 3 D-Galactose + 3 D-glucose + 30 aldehydo-D-xylose  (extracellular space)

4. Beta-2-1 fructan degradation, extracellular, EC 3.2.1.65
   2 H2O + Kestose (2 fru, 1 glc inulin-type fructo-oligosaccharide) => 2 D-Fructose + D-glucose  (extracellular space)

5. Beta-2-1 fructan degradation, extracellular, EC 3.2.1.65
   4 H2O + Kestopentaose (4 fru, 1 glc inulin-type fructo-oligosaccharide) => 4 D-Fructose + D-glucose  (extracellular space)

6. Beta-2-1 fructan degradation, extracellular, EC 3.2.1.65
   3 H2O + Kestotetraose (3 fru, 1 glc inulin-type fructo-oligosaccharide) => 3 D-Fructose + D-glucose  (extracellular space)

7. a-galactosidase (stachyose), EC 3.2.1.22
   H2O + Stachyose <=> D-Galactose + Raffinose  (cytosol)
   Genes: g.203.peg.2087

8. Raffinose galactohydrolase, EC 3.2.1.22
   H2O + Raffinose => D-Galactose + Sucrose  (cytosol)
   Genes: g.203.peg.2087

9. sucrose hydrolyzing enzyme, EC 3.2.1.26
   H2O + Sucrose => D-Fructose + D-glucose  (cytosol)
   Genes: (g.203.peg.2268 or g.203.peg.769 or g.203.peg.1883) or g.203.peg.1047

10. raffinose hydrolyzing enzyme, EC 3.2.1.26
   H2O + Raffinose => D-Fructose + Melibiose  (cytosol)
   Genes: g.203.peg.750

11. a-galactosidase (melibiose), EC 3.2.1.22
   H2O + Melibiose => D-Galactose + D-glucose  (cytosol)
   Genes: g.203.peg.2087

Genes: g.203.peg.2087, g.203.peg.750, g.203.peg.2268, g.203.peg.769, g.203.peg.1883, g.203.peg.1047